CMP-legionaminate biosynthesis I in an organism or community that the file does not name
Subsystem of azospira_genomic (mishakula-group/community_sampling), a genome-scale metabolic model of an organism or community that the file does not name. It holds 3 reactions and 2 genes.
The model file names no subsystems; reactions are grouped by the subsystem or pathway that their identifiers have in BiGG, VMH, KEGG or MetaCyc, so a group may be only a fragment of its pathway.

- L-Glutamine0 [oryzae_c] + D-fructose-6-phosphate0 [oryzae_c] + 0.01 oryzae_rxn00555_oryzae_c0_oryzae_c upper bound [fraction_reaction] <-> L-Glutamate0 [oryzae_c] + D-Glucosamine phosphate0 [oryzae_c] + 0.01 oryzae_rxn00555_oryzae_c0_oryzae_c lower bound [fraction_reaction]. L-glutamine:D-fructose-6-phosphate isomerase (deaminating) (EC 2.6.1.16, 5.3.1.19), encoded by oryzae_NC_016616_1_1143987_1145810.
- D-Glucosamine1-phosphate0 [oryzae_c] + 0.01 oryzae_PGAMT_oryzae_c upper bound [fraction_reaction] <-> D-Glucosamine phosphate0 [oryzae_c] + 0.01 oryzae_PGAMT_oryzae_c lower bound [fraction_reaction]. D-Glucosamine 1-phosphate 1,6-phosphomutase (EC 5.4.2.10), encoded by oryzae_NC_016616_1_3273134_3271800.
- L-Glutamine0 [oryzae_c] + beta-D-Fructose 6-phosphate0 [oryzae_c] + 0.01 oryzae_rxn15064_oryzae_c0_oryzae_c upper bound [fraction_reaction] <-> L-Glutamate0 [oryzae_c] + D-Glucosamine phosphate0 [oryzae_c] + 0.01 oryzae_rxn15064_oryzae_c0_oryzae_c lower bound [fraction_reaction]. L-glutamine:D-fructose-6-phosphate isomerase (deaminating) (EC 2.6.1.16, 5.3.1.19), encoded by oryzae_NC_016616_1_1143987_1145810.